Organism: Bos taurus
Category: Metabolic

Description:
A triglyceride (TG, triacylglycerol, TAG, or triacylglyceride) is an ester derived from glycerol and three fatty acids. Triglycerides are the main constituents of body fat in humans and other animals, as well as vegetable fat. They are also present in the blood to enable the bidirectional transference of adipose fat and blood glucose from the liver, and are a major component of human skin oils (Wikipedia). De novo biosynthesis of triglycerides is also known as the phosphatidic acid pathway, and it is mainly associated with the liver and adipose tissue. All membrane-localized enzymes are coloured dark green in the image. First, dihydroxyacetone phosphate (or glycerone phosphate) from glycolysis is used by the cytosolic enzyme glycerol-3-phosphate dehydrogenase [NAD(+)] to synthesize sn-glycerol 3-phosphate. Second, the mitochondrial outer membrane enzyme glycerol-3-phosphate acyltransferase esterifies an acyl-group to the sn-1 position of sn-glycerol 3-phosphate to form 1-acyl-sn-glycerol 3-phosphate (lysophosphatidic acid or LPA). The next three steps are localized to the endoplasmic reticulum membrane. The enzyme 1-acyl-sn-glycerol-3-phosphate acyltransferase converts LPA into phosphatidic acid (1,2-diacyl-sn-glycerol 3-phosphate) by esterifying an acyl-group to the sn-2 position of the glycerol backbone. Next, magnesium-dependent phosphatidate phosphatase catalyzes the conversion of phosphatidic acid into diacylglycerol. Last, the enzyme diacylglycerol O-acyltransferase synthesizes triacylglycerol from diacylglycerol and a fatty acyl-CoA.

Proteins:
Glycerol-3-phosphate dehydrogenase [NAD(+)], cytoplasmic (GPD1, Q5EA88); Dihydroxyacetone phosphate acyltransferase (GNPAT, A4IF87); Lipin 1 (LPIN1, E1BPE8); Diacylglycerol O-acyltransferase 1 (DGAT1, Q8MK44); 1-acyl-sn-glycerol-3-phosphate acyltransferase alpha (AGPAT1, Q95JH2)

Metabolites:
Coenzyme A; DG(21:0/17:0/0:0); Dihydroxyacetone phosphate; Glycerol 3-phosphate; Heneicosanoyl-CoA; Heptadecanoyl-CoA; Hydrogen Ion; Isotridecanoyl-CoA; LPA(21:0/0:0); NAD; NADH; PA(21:0/17:0); Phosphate; TG(21:0/17:0/i-13:0); Water

Steps:
1. NADH + Dihydroxyacetone phosphate + Hydrogen Ion => NAD + Glycerol 3-phosphate; catalyst: Glycerol-3-phosphate dehydrogenase [NAD(+)], cytoplasmic (GPD1)
2. Heneicosanoyl-CoA + Glycerol 3-phosphate => Coenzyme A + LPA(21:0/0:0); catalyst: Dihydroxyacetone phosphate acyltransferase (GNPAT)
3. Transport: LPA(21:0/0:0) [Mitochondrial Outer Membrane] => LPA(21:0/0:0) [Endoplasmic Reticulum Membrane]
4. Heptadecanoyl-CoA + LPA(21:0/0:0) => Coenzyme A + PA(21:0/17:0); catalyst: 1-acyl-sn-glycerol-3-phosphate acyltransferase alpha (AGPAT1)
5. PA(21:0/17:0) + Water => DG(21:0/17:0/0:0) + Phosphate; catalyst: Lipin 1 (LPIN1)
6. DG(21:0/17:0/0:0) + Isotridecanoyl-CoA => Coenzyme A + TG(21:0/17:0/i-13:0); catalyst: Diacylglycerol O-acyltransferase 1 (DGAT1)

Linked pathways:
Glycolysis via Dihydroxyacetone phosphate

Pathway: De Novo Triacylglycerol Biosynthesis TG(21:0/17:0/i-13:0) (SMP0109528, PW110571)